One subsystem of 1234_or_mb1_mdr_rdr_dp_mb2_lib_bz_fix (JorgeAEP/JorgeEspejel_MasterThesis), a genome-scale metabolic model of an organism or community that the file does not name: 7 reactions and 15 genes.
The model file names no subsystems; reactions are grouped by the subsystem or pathway that their identifiers have in BiGG, VMH, KEGG or MetaCyc, so a group may be only a fragment of its pathway.

1. 2-dehydro-3-deoxy-phosphogluconate aldolase, EC 4.1.3.16, 4.1.3.42
   4 Hydroxy 2 oxoglutarate <-> Glyoxylate + Pyruvate  (cytosol)
   Genes: ECPGAH_02660

2. Glyoxylate oxidase
   Glyoxylate + H2O + NAD+ -> 2 H+ + NADH + Oxalate  (cytosol)
   Genes: ECPGAH_05442

3. Serine-glyoxilate aminotransferase, EC 2.6.1.45
   Glyoxylate + L-Serine <-> Glycine + Hydroxypyruvate  (cytosol)

4. Glycine oxidase, EC 1.4.3.19, 1.4.3.3
   Glycine + H2O + O2 -> Glyoxylate + Hydrogen peroxide + Ammonium  (cytosol)
   Genes: ECPGAH_03107 or ECPGAH_05455 or ECPGAH_05461

5. Glycolate oxidase, EC 1.1.3.15
   Glycolate + O2 -> Glyoxylate + Hydrogen peroxide  (cytosol)
   Genes: ECPGAH_02984 or ECPGAH_05895 or (ECPGAH_00931 and ECPGAH_00932 and ECPGAH_00933)

6. (3R)-3-Hydroxybutanoyl-CoA hydro-lyase, EC 4.2.1.55
   (R)-3-Hydroxybutyryl-CoA <-> Crotonoyl-CoA + H2O  (cytosol)
   Genes: ECPGAH_01637 or ECPGAH_02716 or ECPGAH_03724 or ECPGAH_05380

7. Tartronate semialdehyde reductase (NADP)
   2-Hydroxy-3-oxopropanoate + H+ + NADPH -> (R)-Glycerate + NADP+  (cytosol)
   Genes: ECPGAH_04877

Subsystem: Glyoxylate and dicarboxylate metabolism